One subsystem of 1150773.3 (emmamglass/PATHGENN), a genome-scale metabolic model of Streptococcus pyogenes JRS4: 15 reactions and 11 genes.
The model file names no subsystems; reactions are grouped by the subsystem or pathway that their identifiers have in BiGG, VMH, KEGG or MetaCyc, so a group may be only a fragment of its pathway.
The model names genes by KEGG entries, such as acf:AciM339_1462. These are probably homologs, not this organism's own genes.

reaction | equation | compartment | EC | gene rule | PMID
5-Formyltetrahydrofolate:L-glutamate N-formiminotransferase | 5-Formyltetrahydrofolate + L-Glutamate => N-Formyl-L-glutamate + H+ + Tetrahydrofolate | cytosol | 2.1.2.5 | acf:AciM339_1462 or spa:M6_Spy1769 | -
5,6,7,8-Tetrahydrofolate:Nadp+ Oxidoreductase | Folate + 2 NADPH + 2 H+ <=> 2 NADP + Tetrahydrofolate | cytosol | 1.5.1.3 | spf:SpyM51119 | -
5,6,7,8-tetrahydrofolate:NADP+ oxidoreductase | NADP + Tetrahydrofolate <=> NADPH + H+ + Dihydrofolate | cytosol | 1.5.1.3 | spf:SpyM51119 | -
Dihydrofolate:NAD+ oxidoreductase | Dihydrofolate + NAD <=> NADH + H+ + Folate | cytosol | 1.5.1.3 | spf:SpyM51119 | -
5,6,7,8-Tetrahydrofolate:NAD+ oxidoreductase | 2 NAD + Tetrahydrofolate <=> 2 NADH + 2 H+ + Folate | cytosol | 1.5.1.3 | spf:SpyM51119 | -
Dihydrofolate:NADP+ oxidoreductase | NADP + Dihydrofolate <=> NADPH + H+ + Folate | cytosol | 1.5.1.3 | spf:SpyM51119 | -
5,6,7,8-Tetrahydrofolate:NAD+ oxidoreductase | NADH + H+ + Dihydrofolate <=> NAD + Tetrahydrofolate | cytosol | 1.5.1.3 | spf:SpyM51119 | -
Formate--Tetrahydrofolate Ligase | Formate + ATP + Tetrahydrofolate <=> 10-Formyltetrahydrofolate + ADP + Phosphate | cytosol | 6.3.4.3 | spa:M6_Spy1771 or spy:SPy_1213 | -
10-Formyltetrahydrofolate:L-methionyl-tRNA N-formyltransferase | L-Methionyl-tRNA + 10-Formyltetrahydrofolate <=> N-Formylmethionyl-tRNA + H+ + Tetrahydrofolate | cytosol | 2.1.2.9 | eat:EAT1b_2867 or esi:Exig_1926 or spa:M6_Spy1384 | -
N2-Formyl-N1-(5-phospho-D-ribosyl)glycinamide formyltransferase | N-Formyl-GAR + 2 H+ + Tetrahydrofolate <=> H2O + 5-10-Methenyltetrahydrofolate + GAR | cytosol | 2.1.2.2 | spm:spyM18_0029 | -
5-Formiminotetrahydrofolate ammonia-lyase (cyclizing) | 5-Formiminotetrahydrofolate + 2 H+ <=> 5-10-Methenyltetrahydrofolate + NH3 | cytosol | 4.3.1.4 | acf:AciM339_1462 | -
Methenyltetrahydrofolate Cyclohydrolase | H+ + 10-Formyltetrahydrofolate <=> H2O + 5-10-Methenyltetrahydrofolate | cytosol | 3.5.4.9 | spg:SpyM3_1157 | -
Methylenetetrahydrofolate Dehydrogenase (Nadp+) | NADPH + 5-10-Methenyltetrahydrofolate <=> NADP + 5-10-Methylenetetrahydrofolate | cytosol | 1.5.1.5 | spg:SpyM3_1157 | -
5-methyltetrahydrofolate:NADP+ oxidoreductase | NADP + 5-Methyltetrahydrofolate <=> NADPH + H+ + 5-10-Methylenetetrahydrofolate | cytosol | 1.5.1.20 | - | -
5-Formyltetrahydrofolate Cyclo-Ligase | ATP + 5-Formyltetrahydrofolate => ADP + Phosphate + 5-10-Methenyltetrahydrofolate | cytosol | 6.3.3.2 | rum:CK1_06990 | -

Genes: spf:SpyM51119, spa:M6_Spy1771, spy:SPy_1213, eat:EAT1b_2867, esi:Exig_1926, spa:M6_Spy1384, acf:AciM339_1462, spa:M6_Spy1769, spg:SpyM3_1157, spm:spyM18_0029, rum:CK1_06990

Subsystem: One carbon pool by folate